EMBL GEMs Actinomyces hongkongensis HKU8: Transport, extracellular
Organism: Actinomyces hongkongensis HKU8
43 reactions and 16 genes.
The model file names no subsystems; reactions are grouped by the subsystem or pathway that their identifiers have in BiGG, VMH, KEGG or MetaCyc, so a group may be only a fragment of its pathway.

1. 4 aminobutyrate reversible transport in via proton symport (ABUTt2r)
   4-Aminobutanoate [extracellular space] + H+ [extracellular space] ⇌ 4-Aminobutanoate [cytosol] + H+ [cytosol]
   Genes: WP_009744208.1

2. Acetaldehyde reversible transport (ACALDt)
   Acetaldehyde [extracellular space] ⇌ Acetaldehyde [cytosol]
   Genes: none (spontaneous)

3. N-acetylneuraminate proton symport (ACNAMt2)
   N-Acetylneuraminate [extracellular space] + H+ [extracellular space] → N-Acetylneuraminate [cytosol] + H+ [cytosol]
   Genes: WP_009743556.1

4. Acetate reversible transport via proton symport (ACt2r)
   Acetate [extracellular space] + H+ [extracellular space] ⇌ Acetate [cytosol] + H+ [cytosol]

5. L alanine reversible transport via proton symport (ALAt2r)
   L-Alanine [extracellular space] + H+ [extracellular space] ⇌ L-Alanine [cytosol] + H+ [cytosol]
   Genes: WP_009744511.1

6. D arabinose reversible transport (ARAB_Dt)
   D Arabinose [extracellular space] ⇌ D Arabinose [cytosol]

7. Butyrate transport via proton symport, reversible (BUTt2r)
   Butyrate (n-C4:0) [extracellular space] + H+ [extracellular space] ⇌ Butyrate (n-C4:0) [cytosol] + H+ [cytosol]

8. Choline transport via proton symport (CHLt2)
   Choline [extracellular space] + H+ [extracellular space] ⇌ Choline [cytosol] + H+ [cytosol]

9. CO2 transporter via diffusion (CO2t)
   CO2 [extracellular space] ⇌ CO2 [cytosol]
   Genes: none (spontaneous)

10. Cytidine transport in via sodium symport (CYTDt4)
   Cytidine [extracellular space] + Sodium [extracellular space] → Cytidine [cytosol] + Sodium [cytosol]

11. Deoxyadenosine transport in via proton symport (DADNt2)
   Deoxyadenosine [extracellular space] + H+ [extracellular space] → Deoxyadenosine [cytosol] + H+ [cytosol]
   Genes: WP_009743232.1

12. M-diaminopimelic acid ABC transport (DAPabc)
   ATP [cytosol] + H2O [cytosol] + Meso-2,6-Diaminoheptanedioate [extracellular space] → Meso-2,6-Diaminoheptanedioate [cytosol] + ADP [cytosol] + H+ [cytosol] + Phosphate [cytosol]

13. D lactate transport via proton symport (D_LACt2)
   H+ [extracellular space] + D-Lactate [extracellular space] ⇌ H+ [cytosol] + D-Lactate [cytosol]
   Genes: WP_034255183.1

14. Deoxyuridine transport in via proton symport (DURIt2)
   Deoxyuridine [extracellular space] + H+ [extracellular space] → Deoxyuridine [cytosol] + H+ [cytosol]

15. Ethanolamine transport via diffusion  extracellular (ETHAt)
   Ethanolamine [extracellular space] ⇌ Ethanolamine [cytosol]

16. L-fucose transport via proton symport (FUCt)
   L-Fucose [extracellular space] + H+ [extracellular space] ⇌ L-Fucose [cytosol] + H+ [cytosol]

17. Glyceraldehyde facilitated diffusion (GLYALDt)
   D-Glyceraldehyde [extracellular space] ⇌ D-Glyceraldehyde [cytosol]
   Genes: WP_009743622.1

18. Glycolate transport via proton symport, reversible (GLYCLTt2r)
   Glycolate [extracellular space] + H+ [extracellular space] ⇌ Glycolate [cytosol] + H+ [cytosol]
   Genes: WP_034255183.1

19. Glycerol transport via channel (GLYCt)
   Glycerol [cytosol] ⇌ Glycerol [extracellular space]
   Genes: WP_009743622.1

20. Guanosine transport in via proton symport (GSNt2)
   Guanosine [extracellular space] + H+ [extracellular space] → Guanosine [cytosol] + H+ [cytosol]
   Genes: WP_009743232.1

21. Guanine reversible transport via proton symport (GUAt2r)
   Guanine [extracellular space] + H+ [extracellular space] → Guanine [cytosol] + H+ [cytosol]
   Genes: WP_009743616.1

22. H2O transport via diffusion (H2Ot)
   H2O [extracellular space] ⇌ H2O [cytosol]
   Genes: none (spontaneous)

23. H2St
   Hydrogen sulfide [extracellular space] ⇌ Hydrogen sulfide [cytosol]
   Genes: none (spontaneous)

24. Hypoxanthine reversible transport via proton symport (HXANt2r)
   H+ [extracellular space] + Hypoxanthine [extracellular space] → H+ [cytosol] + Hypoxanthine [cytosol]
   Genes: WP_009743616.1

25. Potassium reversible transport  via proton symport (Kt2r)
   H+ [extracellular space] + Potassium [extracellular space] → H+ [cytosol] + Potassium [cytosol]
   Genes: WP_009744395.1

26. L lactate reversible transport via proton symport (L_LACt2r)
   H+ [extracellular space] + L-Lactate [extracellular space] ⇌ H+ [cytosol] + L-Lactate [cytosol]
   Genes: WP_034255183.1

27. L lysine reversible transport via proton symport (LYSt2r)
   H+ [extracellular space] + L-Lysine [extracellular space] → H+ [cytosol] + L-Lysine [cytosol]
   Genes: WP_009743161.1

28. Mannose-6-phosphate transport via phosphate antiport (MAN6Pt6_2)
   2 Phosphate [cytosol] + D-Mannose 6-phosphate [extracellular space] → D-Mannose 6-phosphate [cytosol] + 2 Phosphate [extracellular space]
   Genes: WP_034255443.1

29. Melibiose transport in via symport (MELIBt2)
   H+ [extracellular space] + Melibiose [extracellular space] → H+ [cytosol] + Melibiose [cytosol]
   Genes: WP_009743186.1

30. Methanol diffusion (MEOHt2)
   Methanol [extracellular space] ⇌ Methanol [cytosol]

31. Sodium proton antiporter  HNA is 11 (NAt3_1)
   Sodium [cytosol] + H+ [extracellular space] → H+ [cytosol] + Sodium [extracellular space]
   Genes: WP_009743158.1

32. Sodium proton antiporter (H:NA is 1.5) (NAt3_15)
   2 Sodium [cytosol] + 3 H+ [extracellular space] → 3 H+ [cytosol] + 2 Sodium [extracellular space]
   Genes: WP_009743175.1

33. Ammonia reversible transport (NH4t)
   Ammonium [extracellular space] ⇌ Ammonium [cytosol]
   Genes: none (spontaneous)

34. NMN permease (NMNP)
   NMN [extracellular space] → NMN [cytosol]

35. O2 transport  diffusion (O2t)
   O2 [extracellular space] ⇌ O2 [cytosol]
   Genes: none (spontaneous)

36. Phosphate reversible transport via symport (PIt2r)
   H+ [extracellular space] + Phosphate [extracellular space] ⇌ H+ [cytosol] + Phosphate [cytosol]
   Genes: WP_009743774.1 or WP_009744103.1

37. Spermidine transport out via proton antiport (SPMDt3)
   Spermidine [cytosol] + H+ [extracellular space] → H+ [cytosol] + Spermidine [extracellular space]
   Genes: WP_009743964.1

38. L sorbose reversible transport (SRB_Lt)
   L Sorbose [extracellular space] ⇌ L Sorbose [cytosol]

39. Thymidine transport in via sodium symport (THMDt4)
   Sodium [extracellular space] + Thymidine [extracellular space] → Sodium [cytosol] + Thymidine [cytosol]

40. Thiamine transport in via proton symport (THMt2)
   H+ [extracellular space] + Thiamin [extracellular space] → H+ [cytosol] + Thiamin [cytosol]

41. Urea transport via facilitate diffusion (UREAt)
   Urea [extracellular space] ⇌ Urea [cytosol]
   Genes: WP_009743622.1

42. Xanthine reversible transport (XANt)
   Xanthine [extracellular space] ⇌ Xanthine [cytosol]

43. Xanthosine transport in via proton symport (XTSNt2)
   H+ [extracellular space] + Xanthosine [extracellular space] ⇌ H+ [cytosol] + Xanthosine [cytosol]
   Genes: WP_009743232.1